A KEGG organism pathway
Organism: Burkholderia thailandensis H0587 (Prokaryotes > Bacteria > Betaproteobacteria > Burkholderia)
Genes are placed on KEGG's reference pathway by orthology. The organism may not use every step.

Reactions
- L-Asparagine => L-Aspartate. L-Asparagine + H2O <=> L-Aspartate + Ammonia (R00485, EC 3.5.1.1). Catalysed by L-asparaginase: ansA (BTL_1844); L-asparaginase / beta-aspartyl-peptidase: iaaA (BTL_3840).
- 3-Cyano-L-alanine => gamma-Glutamyl-beta-cyanoalanine. 3-Cyano-L-alanine + L-Glutamate <=> gamma-Glutamyl-beta-cyanoalanine + H2O (R03970, EC 2.3.2.2). Catalysed by gamma-glutamyltranspeptidase / glutathione hydrolase: BTL_3097, ggt (BTL_3336), ggt (BTL_3860).
- 3-Aminopropiononitrile => gamma-Glutamyl-beta-aminopropiononitrile. 3-Aminopropiononitrile + L-Glutamate <=> gamma-Glutamyl-beta-aminopropiononitrile + H2O (R03971, EC 2.3.2.2). Catalysed by gamma-glutamyltranspeptidase / glutathione hydrolase: BTL_3097, ggt.
- Dhurrin => (S)-4-Hydroxymandelonitrile. Dhurrin + H2O <=> (S)-4-Hydroxymandelonitrile + beta-D-Glucose (R10035, EC 3.2.1.21). Catalysed by beta-glucosidase: BTL_3514.
- Glycine <=> L-Serine. 5,10-Methylenetetrahydrofolate + Glycine + H2O <=> Tetrahydrofolate + L-Serine (R00945, EC 2.1.2.1). Catalysed by glycine hydroxymethyltransferase: BTL_1071, glyA2 (BTL_4638).
- Prunasin => Mandelonitrile. Prunasin + H2O <=> Mandelonitrile + D-Glucose (R02558, EC 3.2.1.21). Catalysed by beta-glucosidase: BTL_3514.
- Amygdalin => Prunasin. Prunasin + D-Glucose <=> Amygdalin + H2O (R02985, EC 3.2.1.21). Catalysed by beta-glucosidase: BTL_3514.
- Lotaustralin => (2R)-2-Hydroxy-2-methylbutanenitrile. Lotaustralin + H2O <=> (2R)-2-Hydroxy-2-methylbutanenitrile + beta-D-Glucose (R10039, EC 3.2.1.21). Catalysed by beta-glucosidase: BTL_3514.
- Linamarin => Acetone cyanohydrin. Linamarin + H2O <=> Acetone cyanohydrin + beta-D-Glucose (R10040, EC 3.2.1.21). Catalysed by beta-glucosidase: BTL_3514.

This pathway is Cyanoamino acid metabolism - Burkholderia thailandensis H0587.
KEGG pathway btz00460
Class: Metabolism > Metabolism of other amino acids
